Inorganic Ion Transport and Metabolism in an organism or community that the file does not name
Subsystem of JX_bin_29_pep (JianfengLiu1/Biohydrogen_GEMs_iMeta), a genome-scale metabolic model of an organism or community that the file does not name. It holds 8 reactions and 1 gene.
The model file names no subsystems; reactions are grouped by the subsystem or pathway that their identifiers have in BiGG, VMH, KEGG or MetaCyc, so a group may be only a fragment of its pathway.

1. Calcium / sodium antiporter (1:1) (CAt6pp)
   Calcium [cytosol] + Sodium [periplasm] <-> Calcium [periplasm] + Sodium [cytosol]

2. Coprogen Fe-loading reaction (spontaneaous) (CPGNexs)
   Coprogen unloaded (no Fe(III)) + Iron (Fe3+) -> Coprogen  (extracellular space)
   Genes: none (spontaneous)

3. 23dhbsz3 Fe III sequestration (DHBSZ3FEexs)
   2-3-dihydroxybenzoylserine trimer + Iron (Fe3+) -> 2-3-dihydroxybenzoylserine trimer-Fe-III  (extracellular space)
   Genes: none (spontaneous)

4. Ferroxidase (FEROc), EC 1.16.3.1
   4 Fe2+ + 4 H+ + O2 -> 4 Iron (Fe3+) + 2 H2O  (cytosol)
   Genes: JX_bin_29_GM000301

5. Hydrogen sulfide oxidation (H2SO)
   Hydrogen sulfide + 2 O2 -> 2 H+ + Sulfate  (cytosol)
   Genes: none (spontaneous)

6. Ammonia reversible transport (periplasm) (NH4tpp)
   Ammonium [periplasm] <-> Ammonium [cytosol]
   Genes: none (spontaneous)

7. NO transport (diffusion) (NOtpp)
   Nitric oxide [periplasm] <-> Nitric oxide [cytosol]
   Genes: none (spontaneous)

8. O2 transport via diffusion (periplasm) (O2tpp)
   O2 [periplasm] <-> O2 [cytosol]
   Genes: none (spontaneous)